Methylglyoxal Metabolism in an organism or community that the file does not name
Subsystem of ModelinRefCondition_pre4 (SystemsBioinformatics/cbmpy), a genome-scale metabolic model of an organism or community that the file does not name. It holds 3 reactions.
The model file names no subsystems; reactions are grouped by the subsystem or pathway that their identifiers have in BiGG, VMH, KEGG or MetaCyc, so a group may be only a fragment of its pathway.

reaction | equation | compartment | EC | gene rule | PMID
MGSA: methylglyoxal synthase | Dihydroxyacetone phosphate -> Phosphate + Methylglyoxal | cytosol | 4.2.3.3 | - | -
LGTHL: lactoylglutathione lyase | Reduced glutathione + Methylglyoxal <-> (R)-S-Lactoylglutathione | cytosol | 4.4.1.5 | - | -
GLYOX: hydroxyacylglutathione hydrolase | H2O + (R)-S-Lactoylglutathione -> H+ + Reduced glutathione + D-Lactate | cytosol | 3.1.2.6 | - | -